A KEGG organism pathway
Organism: Anoxybacillus sp. B2M1 (Prokaryotes > Bacteria > Bacilli > Anoxybacillus)
Derived from the reference map by orthology, which does not show that the pathway is active here.

Reaction sequence 1
1) L-Serine => O-Acetyl-L-serine. L-Serine + Acetyl-CoA <=> O-Acetyl-L-serine + CoA (R00586, EC 2.3.1.30). Catalysed by serine O-acetyltransferase: cysE (GFC28_2569).
2) O-Acetyl-L-serine + Hydrogen sulfide => L-Cysteine. O-Acetyl-L-serine + Hydrogen sulfide <=> L-Cysteine + Acetate (R00897, EC 2.5.1.47). Catalysed by cysteine synthase: cysK (GFC28_2608), cysK (GFC28_498).

Reaction sequence 2 (genes listed for only part of it)
1) Sulfate <=> Adenylyl sulfate. ATP + Sulfate <=> Diphosphate + Adenylyl sulfate (R00529, EC 2.7.7.4). Catalysed by sulfate adenylyltransferase: sat (GFC28_2127).
2) Adenylyl sulfate => 3'-Phosphoadenylyl sulfate. ATP + Adenylyl sulfate <=> ADP + 3'-Phosphoadenylyl sulfate (R00509, EC 2.7.1.25). Catalysed by adenylylsulfate kinase: cysC (GFC28_2128).
3) 3'-Phosphoadenylyl sulfate => Sulfite. Thioredoxin + 3'-Phosphoadenylyl sulfate <=> Thioredoxin disulfide + Sulfite + Adenosine 3',5'-bisphosphate (R02021, EC 1.8.4.8). Catalysed by phosphoadenosine phosphosulfate reductase: GFC28_2125.
4) Sulfite <=> Hydrogen sulfide. Reaction R00858 or R00859. No gene is listed for this step.

Further reactions
  3'-Phosphoadenylyl sulfate => Adenylyl sulfate. 3'-Phosphoadenylyl sulfate + H2O <=> Adenylyl sulfate + Orthophosphate (R00508, EC 3.1.3.7). Catalysed by bifunctional oligoribonuclease and PAP phosphatase NrnA: GFC28_3403.
  O-Succinyl-L-homoserine + Hydrogen sulfide => Succinate + L-Homocysteine. O-Succinyl-L-homoserine + Hydrogen sulfide <=> L-Homocysteine + Succinate (R01288, EC 2.5.1.48). Catalysed by cystathionine gamma-synthase: GFC28_1746.
  L-Homocysteine => Hydrogen sulfide. L-Homocysteine + H2O <=> Hydrogen sulfide + Ammonia + 2-Oxobutanoate (R01283, EC 4.4.1.2). Catalysed by cystathionine gamma-lyase / homocysteine desulfhydrase: GFC28_3612.
  Thiosulfate => Sulfite. Thiosulfate + Cyanide ion <=> Sulfite + Thiocyanate (R01931, EC 2.8.1.1). Catalysed by thiosulfate/3-mercaptopyruvate sulfurtransferase: GFC28_562.
  L-Homoserine => O-Succinyl-L-homoserine. Succinyl-CoA + L-Homoserine <=> CoA + O-Succinyl-L-homoserine (R01777, EC 2.3.1.46). Catalysed by homoserine O-succinyltransferase/O-acetyltransferase: metA (GFC28_865).

The pathway described above: Sulfur metabolism - Anoxybacillus sp. B2M1
KEGG pathway anm00920
Class: Metabolism > Energy metabolism

Modules complete in this genome
  Cysteine biosynthesis, serine => cysteine (M00021)
